Histidine metabolism in Escherichia coli (genome 562.19823)
Subsystem of BiGGr 562_19823, a genome-scale metabolic model of Escherichia coli (genome 562.19823). It holds 8 reactions and 9 genes.
The model file names no subsystems; reactions are grouped by the subsystem or pathway that their identifiers have in BiGG, VMH, KEGG or MetaCyc, so a group may be only a fragment of its pathway.

1. histidinol dehydrogenase (HISTD), EC 1.1.1.23
   water + L-histidinol(1+) + 2 NAD(1-) => 3 hydron + L-histidine zwitterion + 2 NADH(2-)  (cytosol)
   Genes: NOBPDFOK_02432

2. phosphoribosylpyrophosphate synthetase (PRPPS), EC 2.7.6.1
   ATP(4-) + D-ribofuranose 5-phosphate(2-) <=> adenosine 5'-monophosphate(2-) + hydron + 5-O-phosphonato-alpha-D-ribofuranosyl diphosphate(5-)  (cytosol)
   Genes: NOBPDFOK_03358

3. ATP phosphoribosyltransferase (ATPPRT), EC 2.4.2.17
   ATP(4-) + 5-O-phosphonato-alpha-D-ribofuranosyl diphosphate(5-) => diphosphate(3-) + 1-(5-phospho-beta-D-ribosyl)-ATP(6-)  (cytosol)
   Genes: NOBPDFOK_02433

4. phosphoribosyl-ATP pyrophosphatase (PRATPP), EC 3.6.1.31
   water + 1-(5-phospho-beta-D-ribosyl)-ATP(6-) => hydron + diphosphate(3-) + 1-(5-phosphonato-beta-D-ribosyl)-5'-AMP(4-)  (cytosol)
   Genes: NOBPDFOK_02426

5. 1-(5-phosphoribosyl)-5-[(5-phosphoribosylamino)methylideneamino)imidazole-4-carboxamide isomerase (PRMICI), EC 5.3.1.16
   1-(5-phospho-beta-D-ribosyl)-5-[(5-phospho-beta-D-ribosylamino)methylideneamino]imidazole-4-carboxamide(4-) <=> 5-[(5-phospho-1-deoxy-D-ribulos-1-ylimino)methylamino]-1-(5-phospho-beta-D-ribosyl)imidazole-4-carboxamide(4-)  (cytosol)
   Genes: NOBPDFOK_02428

6. Imidazole-glycerol-3-phosphate synthase (IG3PS), EC 2.4.2.-, 4.1.3.-, 4.3.2.
   L-glutamine + 5-[(5-phospho-1-deoxy-D-ribulos-1-ylimino)methylamino]-1-(5-phospho-beta-D-ribosyl)imidazole-4-carboxamide(4-) => 5-amino-1-(5-phospho-D-ribosyl)imidazole-4-carboxamide(2-) + D-erythro-1-(imidazol-4-yl)glycerol 3-phosphate(2-) + L-glutamate(1-) + hydron  (cytosol)
   Genes: NOBPDFOK_02429 and NOBPDFOK_02427

7. imidazoleglycerol-phosphate dehydratase (IGPDH), EC 4.2.1.19
   D-erythro-1-(imidazol-4-yl)glycerol 3-phosphate(2-) => water + 3-(imidazol-4-yl)-2-oxopropyl phosphate(2-)  (cytosol)
   Genes: NOBPDFOK_02430

8. histidinol-phosphate transaminase (HSTPT), EC 2.6.1.9
   L-glutamate(1-) + 3-(imidazol-4-yl)-2-oxopropyl phosphate(2-) => 2-oxoglutarate(2-) + L-histidinol phosphate(1-)  (cytosol)
   Genes: NOBPDFOK_02431